Pathway: Degradation of aromatic compounds - Mycobacterium leprae TN
KEGG pathway mle01220
Organism: Mycobacterium leprae TN (Prokaryotes > Bacteria > Actinomycetota > Mycobacterium)
Genes are placed on KEGG's reference pathway by orthology. The organism may not use every step.
Only part of this genome's gene assignments is listed here.
Class: Pathway map

Reactions:
1-Hydroxymethylnaphthalene => 1-Naphthaldehyde. 1-Hydroxymethylnaphthalene + NAD+ <=> 1-Naphthaldehyde + NADH + H+ (R06917, EC 1.1.1.1). Catalysed by alcohol dehydrogenase, propanol-preferring: ML2053.
(2-Naphthyl)methanol => 2-Naphthaldehyde. (2-Naphthyl)methanol + NAD+ <=> 2-Naphthaldehyde + NADH + H+ (R06927, EC 1.1.1.1). Catalysed by alcohol dehydrogenase, propanol-preferring: ML2053.
